Photosynthesis in an organism or community that the file does not name
Subsystem of ModelinRefCondition_orot (SystemsBioinformatics/cbmpy), a genome-scale metabolic model of an organism or community that the file does not name. It holds 11 reactions.
The model file names no subsystems; reactions are grouped by the subsystem or pathway that their identifiers have in BiGG, VMH, KEGG or MetaCyc, so a group may be only a fragment of its pathway.

- H+ + 0.5 O2 + Nicotinamide adenine dinucleotide phosphate - reduced => H2O + Nicotinamide adenine dinucleotide phosphate in the cytosol. Mehler reaction (EC 1.6.3.2), no gene assigned.
- 2 Ferrocytochrome c6 [thylakoid lumen] + 2 Oxidized ferredoxin [cytosol] + 2 Photon [cytosol] => 2 Ferricytochrome c6 [thylakoid lumen] + 2 Reduced ferredoxin [cytosol]. photosystem I (ferrocytochrome), no gene assigned.
- H+ + Nicotinamide adenine dinucleotide phosphate + 2 Reduced ferredoxin <=> Nicotinamide adenine dinucleotide phosphate - reduced + 2 Oxidized ferredoxin in the cytosol. ferredoxin---NADP+ reductase (EC 1.18.1.2), no gene assigned.
- 2 Plastocyanin(Cu+) [thylakoid lumen] + 2 Oxidized ferredoxin [cytosol] + 2 Photon [cytosol] => 2 Plastocyanin(Cu2+) [thylakoid lumen] + 2 Reduced ferredoxin [cytosol]. photosystem I (plastocyanin), no gene assigned.
- 2 H+ [cytosol] + Plastoquinone [thylakoid lumen] + 2 Reduced ferredoxin [cytosol] => Plastoquinol [thylakoid lumen] + 2 Oxidized ferredoxin [cytosol]. Cyclic Electron Flow, no gene assigned.
- Plastoquinol + 0.5 O2 => Plastoquinone + H2O in the thylakoid lumen. cytochrome oxidase bd (plastocianine-8_ 2 protons) (lumen), no gene assigned.
- 2 H+ [cytosol] + Plastoquinone [thylakoid lumen] + H2O [thylakoid lumen] + 2 Photon [cytosol] => 2 H+ [thylakoid lumen] + Plastoquinol [thylakoid lumen] + 0.5 O2 [thylakoid lumen]. photosystem II, no gene assigned.
- 2 H+ [cytosol] + Plastoquinol [thylakoid lumen] + 2 Plastocyanin(Cu2+) [thylakoid lumen] => 4 H+ [thylakoid lumen] + Plastoquinone [thylakoid lumen] + 2 Plastocyanin(Cu+) [thylakoid lumen]. cytochrome b6/f complex, no gene assigned.
- 4 H+ [cytosol] + 2 Plastocyanin(Cu+) [thylakoid lumen] + 0.5 O2 [thylakoid lumen] => 2 H+ [thylakoid lumen] + 2 Plastocyanin(Cu2+) [thylakoid lumen] + H2O [thylakoid lumen]. cytochrome c oxidase, synechocystis (2 protons), no gene assigned.
- 2 H+ [cytosol] + 2 Ferricytochrome c6 [thylakoid lumen] + Plastoquinol [thylakoid lumen] => 4 H+ [thylakoid lumen] + 2 Ferrocytochrome c6 [thylakoid lumen] + Plastoquinone [thylakoid lumen]. cytochrome b6/f complex, no gene assigned.
- 4 H+ [cytosol] + 2 Ferrocytochrome c6 [thylakoid lumen] + 0.5 O2 [thylakoid lumen] => 2 H+ [thylakoid lumen] + 2 Ferricytochrome c6 [thylakoid lumen] + H2O [thylakoid lumen]. cytochrome c oxidase, synechocystis (2 protons), no gene assigned.